Cysteine Metabolism in an organism or community that the file does not name
Subsystem of iUMNK88_1353 (pascalaldo/bigg_models_data), a genome-scale metabolic model of an organism or community that the file does not name. It holds 14 reactions and 23 genes.
The model file names no subsystems; reactions are grouped by the subsystem or pathway that their identifiers have in BiGG, VMH, KEGG or MetaCyc, so a group may be only a fragment of its pathway.

reaction | equation | compartment | EC | gene rule | PMID
AMPTASECG: alanyl aminopeptidase (cys-gly) | Cys-Gly + H2O -> L-Cysteine + Glycine | cytosol | 3.4.11.1, 3.4.11.2, 3.4.11.23 | UMNK88_271 or UMNK88_1087 or UMNK88_5205 or UMNK88_3175 | -
CYSDS: Cysteine Desulfhydrase | L-Cysteine + H2O -> Hydrogen sulfide + Ammonium + Pyruvate | cytosol | 4.4.1.1, 4.4.1.28, 4.4.1.8 | UMNK88_4517 or UMNK88_3762 | -
CYSS: cysteine synthase | O-Acetyl-L-serine + Hydrogen sulfide -> Acetate + L-Cysteine + H+ | cytosol | 2.5.1.47, 2.5.1.65 | UMNK88_3016 or UMNK88_3023 | -
CYSDDS: D-cysteine desulfhydrase | D-Cysteine + H2O -> Hydrogen sulfide + Ammonium + Pyruvate | cytosol | 4.4.1.15 | UMNK88_2394 | -
CYSSADS: L-cysteine sulfinic acid desulfurase | 3-Sulfino-L-alanine + 2 H+ -> L-Alanine + sulfur dioxide | cytosol | 4.1.1.12, 4.4.1.1 | UMNK88_3495 | -
MCPST: 3-mercaptopyruvate sulfurtransferase | Hydrogen cyanide + Mercaptopyruvate -> H+ + Pyruvate + Thiocyanate | cytosol | 2.8.1.2 | UMNK88_3171 | -
SADT2: Sulfate adenyltransferase | ATP + GTP + H2O + Sulfate -> Adenosine 5'-phosphosulfate + GDP + Phosphate + Diphosphate | cytosol | 2.7.7.4 | UMNK88_3427 and UMNK88_3428 | -
ADSK: adenylyl-sulfate kinase | Adenosine 5'-phosphosulfate + ATP -> ADP + H+ + 3'-Phosphoadenylyl sulfate | cytosol | 2.7.1.25 | UMNK88_3426 | -
PAPSR: phosphoadenylyl-sulfate reductase (thioredoxin) | 3'-Phosphoadenylyl sulfate + Reduced thioredoxin -> 2 H+ + Adenosine 3',5'-bisphosphate + Sulfite + Oxidized thioredoxin | cytosol | 1.8.4.8 | (UMNK88_3442 and UMNK88_3235) or (UMNK88_3442 and UMNK88_4590) | -
BPNT: 3',5'-bisphosphate nucleotidase | H2O + Adenosine 3',5'-bisphosphate -> AMP + Phosphate | cytosol | 3.1.3.7, 3.1.3.97 | UMNK88_5161 | -
PAPSR2: phosphoadenylyl-sulfate reductase (glutaredoxin) | glutaredoxin (reduced) + 3'-Phosphoadenylyl sulfate -> glutaredoxin (oxidized) + 2 H+ + Adenosine 3',5'-bisphosphate + Sulfite | cytosol | 1.8.4.8 | (UMNK88_3442 and UMNK88_942) or (UMNK88_3442 and UMNK88_1331) or (UMNK88_3442 and UMNK88_2114) or (UMNK88_3442 and UMNK88_4397) | -
SERAT: serine O-acetyltransferase | Acetyl-CoA + L-Serine <-> O-Acetyl-L-serine + Coenzyme A | cytosol | 2.3.1.30 | UMNK88_4394 | -
SLCYSS: O-acetyl-L-serine sulfhydrylase | O-Acetyl-L-serine + Thiosulfate -> Acetate + S-Sulfo-L-cysteine | cytosol | 2.5.1.47 | UMNK88_3023 | -
SCYSSL: S-sulfo-L-cysteine sulfite lyase | 2 Reduced glutathione + S-Sulfo-L-cysteine -> L-Cysteine + Oxidized glutathione + H+ + Sulfite | cytosol | - | - | -

Genes: UMNK88_3426, UMNK88_271, UMNK88_1087, UMNK88_5205, UMNK88_3175, UMNK88_5161, UMNK88_2394, UMNK88_4517, UMNK88_3762, UMNK88_3016, UMNK88_3023, UMNK88_3495, UMNK88_3171, UMNK88_3442, UMNK88_3235, UMNK88_4590, UMNK88_942, UMNK88_1331, UMNK88_2114, UMNK88_4397, UMNK88_3427, UMNK88_3428, UMNK88_4394